AGORA2 Parabacteroides distasonis CL09T03C24: Sulfur metabolism
Organism: Parabacteroides distasonis CL09T03C24
7 reactions and 17 genes.
Reactions are grouped by the subsystem they have in other AGORA2 strains.

1. S-Alkyl-L-cysteine S-oxide alkyl-sulfenate-lyase
   S-Alkyl-L-cysteine S-oxide <=> 2-aminoacrylic acid + Alkyl sulfenate  (cytoplasm)
   Genes: WP_008778607.1 or HMPREF1059_RS01735 or WP_005862585.1 or HMPREF1059_RS07245

2. thiol-containing-reductant:hydroperoxide oxidoreductase
   2 Aryl thiol + Hydroperoxide <=> H2O + alcohol + Oxidized thiol-containing reductant (R-S-S-R)  (cytoplasm)
   Genes: bcp [WP_005868146.1] or ahpC [WP_005867400.1]

3. 2-mercaptoethanesulfonate,acetoacetate:NADP+ oxidoreductase
   Acetoacetate + Coenzyme M + NADP+ <=> CO2 + NADPH + 2-(2-Oxopropylthio)ethanesulfonate  (cytoplasm)
   Genes: WP_005865171.1

4. S-Methyl-3-phospho-1-thio-D-glycerate phosphohydrolase
   H2O + S-Methyl-3-phospho-1-thio-D-glycerate <=> H+ + S-Methyl-1-thio-D-glycerate + phosphate  (cytoplasm)
   Genes: HMPREF1059_RS00360 or WP_005866716.1 or HMPREF1059_RS00270 or HMPREF1059_RS13765 or HMPREF1059_RS21120

5. Sulfate adenyltransferase, EC 2.7.7.4
   ATP + GTP + H2O + sulfate => 5-adenylyl sulfate(2-) + GDP + phosphate + Diphosphate  (cytoplasm)
   Genes: HMPREF1059_RS02445 and (HMPREF1059_RS02450 or cysD [WP_005857432.1])

6. Thioredoxin reductase (EC 1.8.1.9)
   H+ + NADPH + Oxidized thioredoxin <=> NADP+ + Reduced thioredoxin  (cytoplasm)
   Genes: HMPREF1059_RS09435

7. Thiosulfate thiol sulfurtransferase
   2 Reduced glutathione + thiosulfate(2-) <=> Oxidized glutathione + Hydrogen sulfide + Sulfite  (cytoplasm)
   Genes: FQN59_RS10710 [WP_005867594.1]

Genes: WP_008778607.1, HMPREF1059_RS01735, WP_005862585.1, HMPREF1059_RS07245, bcp, ahpC, WP_005865171.1, HMPREF1059_RS00360, WP_005866716.1, HMPREF1059_RS00270, HMPREF1059_RS13765, HMPREF1059_RS21120, HMPREF1059_RS02445, HMPREF1059_RS02450, cysD, HMPREF1059_RS09435, FQN59_RS10710